One subsystem of Path2Models BMID000000141658, a genome-scale metabolic model of Pseudomonas fulva (strain 12-X): 24 reactions and 34 genes.
The model assigns no subsystems; reactions are grouped by the KEGG pathway of their KEGG reaction, so a group may be only a fragment of its pathway. Arrows are two-way because the pipeline did not curate directions.

- H2O + citraconate(2-) <=> D-erythro-3-methylmalate(2-) in the intracellular. R03898 (EC 4.2.1.35), encoded by Psefu_1115 or Psefu_1116 or Psefu_3074 or Psefu_3075.
- NADH(2-) + CO(2) + 2-oxobutanoate <=> D-erythro-3-methylmalate(2-) + NAD(+) in the intracellular. (2R,3S)-3-methylmalate:NAD+ oxidoreductase (EC 1.1.1.85, 1.1.1.n5), encoded by Psefu_3073.
- H(+) + NADH(2-) + (2S)-2-isopropyl-3-oxosuccinate(2-) <=> NAD(+) + (2R,3S)-3-isopropylmalate(2-) in the intracellular. 3-Isopropylmalate:NAD+ oxidoreductase (EC 1.1.1.85), encoded by Psefu_3073 or MetaCyc_GHQV_3128_MONOMER.
- (2R,3S)-3-isopropylmalate(2-) <=> 2-isopropylmaleate(2-) + H2O in the intracellular. 3-Isopropylmalate hydro-lyase (EC 4.2.1.33), encoded by Psefu_1115 or Psefu_1116 or Psefu_3074 or Psefu_3075 or MetaCyc_GHQV_1141_MONOMER or MetaCyc_GHQV_1142_MONOMER or MetaCyc_GHQV_3129_MONOMER or MetaCyc_GHQV_3130_MONOMER.
- (2S)-2-isopropylmalate(2-) <=> 2-isopropylmaleate(2-) + H2O in the intracellular. 2-Isopropylmalate hydro-lyase (EC 4.2.1.33), encoded by Psefu_1115 or Psefu_1116 or Psefu_3074 or Psefu_3075 or MetaCyc_GHQV_1141_MONOMER or MetaCyc_GHQV_1142_MONOMER or MetaCyc_GHQV_3129_MONOMER or MetaCyc_GHQV_3130_MONOMER.
- H(+) + NADH(2-) + NH4(+) + 4-methyl-2-oxopentanoate <=> L-leucine zwitterion + H2O + NAD(+) in the intracellular. L-leucine:NAD+ oxidoreductase (deaminating) (EC 1.4.1.9), encoded by Psefu_1539.
- 4-methyl-2-oxopentanoate + L-glutamate <=> L-leucine zwitterion + 2-oxoglutarate in the intracellular. L-Leucine:2-oxoglutarate aminotransferase (EC 2.6.1.42, 2.6.1.6, 2.6.1.67), encoded by Psefu_1539 or MetaCyc_GHQV_1569_MONOMER.
- 3-methyl-2-oxobutanoate + L-glutamate <=> L-valine zwitterion + 2-oxoglutarate in the intracellular. L-Valine:2-oxoglutarate aminotransferase (EC 2.6.1.42, 2.6.1.6), encoded by Psefu_1539 or Psefu_2693 or MetaCyc_GHQV_1569_MONOMER.
- 2-oxoglutarate + L-isoleucine zwitterion <=> (S)-3-methyl-2-oxovalerate + L-glutamate in the intracellular. L-Isoleucine:2-oxoglutarate aminotransferase (EC 2.6.1.42, 2.6.1.67), encoded by Psefu_1539 or MetaCyc_GHQV_1569_MONOMER.
- H2O + (S)-3-methyl-2-oxovalerate <=> (2R,3R)-2,3-dihydroxy-3-methylpentanoate in the intracellular. (R)-2,3-Dihydroxy-3-methylpentanoate hydro-lyase (EC 4.2.1.9), encoded by Psefu_0151 or Psefu_2511 or Psefu_3768 or MetaCyc_GHQV_151_MONOMER or MetaCyc_GHQV_2548_MONOMER or MetaCyc_GHQV_3842_MONOMER.
- H(+) + (R)-3-hydroxy-3-methyl-2-oxopentanoate + NADPH <=> (2R,3R)-2,3-dihydroxy-3-methylpentanoate + NADP(+) in the intracellular. (R)-2,3-Dihydroxy-3-methylpentanoate:NADP+ oxidoreductase (isomerizing) (EC 1.1.1.86), encoded by Psefu_0864.
- H(+) + 3-hydroxy-3-methyl-2-oxobutanoate + NADPH <=> NADP(+) + 2,3-dihydroxy-3-methylbutanoate in the intracellular. (R)-2,3-Dihydroxy-3-methylbutanoate:NADP+ oxidoreductase (isomerizing) (EC 1.1.1.86), encoded by Psefu_0864.
- 2,3-dihydroxy-3-methylbutanoate <=> H2O + 3-methyl-2-oxobutanoate in the intracellular. 2,3-Dihydroxy-3-methylbutanoate hydro-lyase (EC 4.2.1.9), encoded by Psefu_0151 or Psefu_2511 or Psefu_3768 or MetaCyc_GHQV_151_MONOMER or MetaCyc_GHQV_2548_MONOMER or MetaCyc_GHQV_3842_MONOMER.
- H2O + acetyl-CoA(4-) + 3-methyl-2-oxobutanoate <=> H(+) + CoA + (2S)-2-isopropylmalate(2-) in the intracellular. acetyl-CoA:3-methyl-2-oxobutanoate C-acetyltransferase (thioester-hydrolysing, carboxymethyl-forming) (EC 2.3.3.13, 4.1.3.12), encoded by Psefu_1086 or Psefu_1409 or MetaCyc_GHQV_1112_MONOMER or MetaCyc_GHQV_1435_MONOMER.
- 3-methyl-2-oxobutanoate + L-alanine zwitterion <=> L-valine zwitterion + pyruvate in the intracellular. L-Valine:pyruvate aminotransferase (EC 2.6.1.66), encoded by Psefu_2693 or Psefu_1539.
- H(+) + 2-oxobutanoate + pyruvate <=> (S)-2-hydroxy-2-ethyl-3-oxobutanoate + CO(2) in the intracellular. pyruvate:2-oxobutanoate acetaldehydetransferase (decarboxylating) (EC 2.2.1.6, 4.1.3.18), encoded by Psefu_0861 or Psefu_0862 or MetaCyc_GHQV_880_MONOMER or MetaCyc_GHQV_879_MONOMER or MetaCyc_GHQV_3206_MONOMER.
- (S)-2-hydroxy-2-ethyl-3-oxobutanoate <=> (R)-3-hydroxy-3-methyl-2-oxopentanoate in the intracellular. (S)-2-Aceto-2-hydroxybutanoate:NADP+ oxidoreductase (isomerizing) (EC 1.1.1.86, 5.4.99.3), encoded by Psefu_0864.
- H(+) + 2 pyruvate <=> CO(2) + 2-acetyllactate in the intracellular. pyruvate:pyruvate acetaldehydetransferase (decarboxylating) (EC 2.2.1.6, 4.1.3.18), encoded by Psefu_0861 or Psefu_0862 or MetaCyc_GHQV_880_MONOMER or MetaCyc_GHQV_879_MONOMER or MetaCyc_GHQV_3206_MONOMER.
- 3-hydroxy-3-methyl-2-oxobutanoate <=> 2-acetyllactate in the intracellular. 2-Acetolactate methylmutase (EC 1.1.1.86, 5.4.99.3), encoded by Psefu_0864.
- H(+) + (2S)-2-isopropyl-3-oxosuccinate(2-) <=> CO(2) + 4-methyl-2-oxopentanoate in the intracellular. R01652 (EC 1.1.1.85), encoded by Psefu_3073.
- H(+) + NADH(2-) + NH4(+) + 3-methyl-2-oxobutanoate <=> L-valine zwitterion + H2O + NAD(+) in the intracellular. L-Valine:NAD+ oxidoreductase(deaminating) (EC 1.4.1.23, 1.4.1.9), encoded by Psefu_1539 or Psefu_2693.
- H2O + L-isoleucine zwitterion + NAD(+) <=> H(+) + NADH(2-) + NH4(+) + (S)-3-methyl-2-oxovalerate in the intracellular. L-Isoleucine:NAD+ oxidoreductase(deaminating) (EC 1.4.1.9), encoded by Psefu_1539.
- NH4(+) + 2-oxobutanoate <=> L-threonine zwitterion in the intracellular. L-threonine ammonia-lyase (2-oxobutanoate-forming) (EC 4.3.1.19), encoded by Psefu_0027 or Psefu_0789 or Psefu_4287 or MetaCyc_GHQV_4367_MONOMER or MetaCyc_GHQV_806_MONOMER.
- H2O + citraconate(2-) <=> D-citramalate(2-) in the intracellular. (R)-2-Methylmalate hydro-lyase (EC 4.2.1.35), encoded by Psefu_1115 or Psefu_1116 or Psefu_3074 or Psefu_3075.

Genes: Psefu_0027, Psefu_0789, Psefu_4287, MetaCyc_GHQV_4367_MONOMER, MetaCyc_GHQV_806_MONOMER, Psefu_1539, Psefu_2693, MetaCyc_GHQV_1569_MONOMER, Psefu_1115, Psefu_1116, Psefu_3074, Psefu_3075, Psefu_3073, Psefu_0864, MetaCyc_GHQV_1141_MONOMER, MetaCyc_GHQV_1142_MONOMER, MetaCyc_GHQV_3129_MONOMER, MetaCyc_GHQV_3130_MONOMER, MetaCyc_GHQV_3128_MONOMER, Psefu_1086, Psefu_1409, MetaCyc_GHQV_1112_MONOMER, MetaCyc_GHQV_1435_MONOMER, Psefu_0151, Psefu_2511, Psefu_3768, MetaCyc_GHQV_151_MONOMER, MetaCyc_GHQV_2548_MONOMER, MetaCyc_GHQV_3842_MONOMER, Psefu_0861, Psefu_0862, MetaCyc_GHQV_880_MONOMER, MetaCyc_GHQV_879_MONOMER, MetaCyc_GHQV_3206_MONOMER

Subsystem: Valine, leucine and isoleucine biosynthesis